Glycerolipid metabolism in [Firmicutes] bacterium CAG:321 (metagenomic species pangenome msp_0512)
Subsystem of Gut microbiome atlas model msp_0512, a genome-scale metabolic model of [Firmicutes] bacterium CAG:321 (metagenomic species pangenome msp_0512). It holds 6 reactions.
The model file names no subsystems; reactions are grouped by the subsystem or pathway that their identifiers have in BiGG, VMH, KEGG or MetaCyc, so a group may be only a fragment of its pathway.

1. Glycerol:NAD+ oxidoreductase (rxn00762), EC 1.1.1.6
   NADH + H+ + Glycerone -> NAD + Glycerol  (cytosol)

2. Glycerol-ester acylhydrolase (rxn00983), EC 3.1.1.23, 3.1.1.79
   H2O + Glyceride -> Carboxylic acid + H+ + Glycerol  (cytosol)

3. acyl-CoA:sn-glycerol-3-phosphate 1-O-acyltransferase (rxn05901), EC 2.3.1.15
   Glycerol-3-phosphate + Acyl-CoA -> CoA + 1-Acyl-sn-glycerol 3-phosphate  (cytosol)

4. Phosphatidylglycerol:membrane-derived-oligosaccharide-D-glucose (rxn06850), EC 2.7.8.20
   Phosphatidylglycerol + Diglucosyl-diacylglycerol <-> 1,2-Diacyl-sn-glycerol + Glycerophosphoglycoglycerolipid  (cytosol)

5. ATP:1,2-diacylglycerol 3-phosphotransferase (rxn06139), EC 2.7.1.107
   ATP + 1,2-Diacyl-sn-glycerol -> ADP + 1,2-diacyl-sn-glycerol 3-phosphate  (cytosol)

6. UDPglucose:1,2-diacylglycerol 3-D-glucosyltransferase (rxn06219), EC 2.4.1.157
   UDP-glucose + 1,2-Diacyl-sn-glycerol <-> UDP + Glcbeta1->3acyl2Gro  (cytosol)